Pathway: Aminobenzoate degradation - Brucella melitensis bv. 3 Ether
KEGG pathway bmee00627
Organism: Brucella melitensis bv. 3 Ether (Prokaryotes > Bacteria > Alphaproteobacteria > Brucella)
Derived from the reference map by orthology, which does not show that the pathway is active here.
Class: Metabolism > Xenobiotics biodegradation and metabolism

## Reactions
- Phenol => 4-Hydroxybenzoate. 4-Hydroxybenzoate <=> Phenol + CO2 (R01238, EC 4.1.1.61). Catalysed by flavin prenyltransferase: DK62_3108.
- Crotonoyl-CoA => (S)-3-Hydroxybutanoyl-CoA. (S)-3-Hydroxybutanoyl-CoA <=> Crotonoyl-CoA + H2O (R03026, EC 4.2.1.17). Catalysed by enoyl-CoA hydratase: DK62_1403, DK62_2370, DK62_3173.
- Benzamide => Benzoate. Benzamide + H2O <=> Benzoate + Ammonia (R05590, EC 3.5.1.4). Catalysed by amidase: DK62_2156, DK62_2353.
